A KEGG organism pathway
Organism: Aliarcobacter butzleri 7h1h (Prokaryotes > Bacteria > Campylobacterota > Aliarcobacter)
The steps and any description are KEGG's general ones. This genome's genes are matched to them by orthology.

[Reaction sequence 1]
1. Pimeloyl-[acyl-carrier protein] => 8-Amino-7-oxononanoate. Pimeloyl-[acyl-carrier protein] + L-Alanine <=> 8-Amino-7-oxononanoate + Acyl-carrier protein + CO2 (R10124, EC 2.3.1.47). Catalysed by 8-amino-7-oxononanoate synthase: bioF (A7H1H_0256).
2. New starting compound: Pimeloyl-CoA => 8-Amino-7-oxononanoate. Pimeloyl-CoA + L-Alanine <=> 8-Amino-7-oxononanoate + CoA + CO2 (R03210, EC 2.3.1.47). Catalysed by 8-amino-7-oxononanoate synthase: bioF.
3. 8-Amino-7-oxononanoate => 7,8-Diaminononanoate. S-Adenosyl-L-methionine + 8-Amino-7-oxononanoate <=> S-Adenosyl-4-methylthio-2-oxobutanoate + 7,8-Diaminononanoate (R03231, EC 2.6.1.62). Catalysed by adenosylmethionine---8-amino-7-oxononanoate aminotransferase: bioA (A7H1H_1639).
4. 7,8-Diaminononanoate => Dethiobiotin. ATP + 7,8-Diaminononanoate + CO2 <=> ADP + Orthophosphate + Dethiobiotin (R03182, EC 6.3.3.3). Catalysed by dethiobiotin synthetase: bioD (A7H1H_1857).
5. Dethiobiotin => Biotin. Dethiobiotin + Sulfur donor + 2 S-Adenosyl-L-methionine + 2 e- + 2 H+ <=> Biotin + 2 L-Methionine + 2 5'-Deoxyadenosine (R01078, EC 2.8.1.6). Catalysed by biotin synthase: bioB (A7H1H_2183).

[Reaction sequence 2 (genes listed for only part of it)]
1. Malonyl-[acyl-carrier protein] => Malonyl-[acp] methyl ester. S-Adenosyl-L-methionine + Malonyl-[acyl-carrier protein] <=> S-Adenosyl-L-homocysteine + Malonyl-[acp] methyl ester (R09543, EC 2.1.1.197). Catalysed by malonyl-CoA O-methyltransferase: bioC (A7H1H_2237).
2. Malonyl-[acp] methyl ester => 3-Ketoglutaryl-[acp] methyl ester. Malonyl-[acp] methyl ester + Malonyl-[acyl-carrier protein] <=> 3-Ketoglutaryl-[acp] methyl ester + CO2 + Acyl-carrier protein (R10115, EC 2.3.1.179). Catalysed by 3-oxoacyl-[acyl-carrier-protein] synthase II: fabF (A7H1H_1992).
3. 3-Ketoglutaryl-[acp] methyl ester => 3-Hydroxyglutaryl-[acp] methyl ester. 3-Ketoglutaryl-[acp] methyl ester + NADPH + H+ <=> 3-Hydroxyglutaryl-[acp] methyl ester + NADP+ (R10116, EC 1.1.1.100). Catalysed by 3-oxoacyl-[acyl-carrier protein] reductase: fabG (A7H1H_1994), A7H1H_2196.
4. 3-Hydroxyglutaryl-[acp] methyl ester => Enoylglutaryl-[acp] methyl ester. 3-Hydroxyglutaryl-[acp] methyl ester <=> Enoylglutaryl-[acp] methyl ester + H2O (R10117, EC 4.2.1.59). Catalysed by 3-hydroxyacyl-[acyl-carrier-protein] dehydratase: fabZ (A7H1H_2159).
5. Enoylglutaryl-[acp] methyl ester => Glutaryl-[acp] methyl ester. Enoylglutaryl-[acp] methyl ester + NADPH + H+ <=> Glutaryl-[acp] methyl ester + NADP+ (R10118, EC 1.3.1.10). Catalysed by enoyl-[acyl-carrier protein] reductase I: fabI (A7H1H_2066).
6. Glutaryl-[acp] methyl ester => 3-Ketopimeloyl-[acp] methyl ester. Glutaryl-[acp] methyl ester + Malonyl-[acyl-carrier protein] <=> 3-Ketopimeloyl-[acp] methyl ester + CO2 + Acyl-carrier protein (R10119, EC 2.3.1.179). Catalysed by 3-oxoacyl-[acyl-carrier-protein] synthase II: fabF.
7. 3-Ketopimeloyl-[acp] methyl ester => 3-Hydroxypimeloyl-[acp] methyl ester. 3-Ketopimeloyl-[acp] methyl ester + NADPH + H+ <=> 3-Hydroxypimeloyl-[acp] methyl ester + NADP+ (R10120, EC 1.1.1.100). Catalysed by 3-oxoacyl-[acyl-carrier protein] reductase: fabG, A7H1H_2196.
8. 3-Hydroxypimeloyl-[acp] methyl ester => Enoylpimeloyl-[acp] methyl ester. 3-Hydroxypimeloyl-[acp] methyl ester <=> Enoylpimeloyl-[acp] methyl ester + H2O (R10121, EC 4.2.1.59). Catalysed by 3-hydroxyacyl-[acyl-carrier-protein] dehydratase: fabZ.
9. Enoylpimeloyl-[acp] methyl ester => Pimeloyl-[acyl-carrier protein] methyl ester. Enoylpimeloyl-[acp] methyl ester + NADPH + H+ <=> Pimeloyl-[acyl-carrier protein] methyl ester + NADP+ (R10122, EC 1.3.1.10). Catalysed by enoyl-[acyl-carrier protein] reductase I: fabI.
10. Pimeloyl-[acyl-carrier protein] methyl ester => Pimeloyl-[acyl-carrier protein]. Reaction R09725. No gene is listed for this step.

[Further reactions]
* 8-Amino-7-(carboxyamino)nonanoate => Dethiobiotin. 8-Amino-7-(carboxyamino)nonanoate + ATP <=> Dethiobiotin + ADP + Orthophosphate (R12934, EC 6.3.3.3). Catalysed by dethiobiotin synthetase: bioD.
* Biotin => Biotinyl-5'-AMP. ATP + Biotin <=> Diphosphate + Biotinyl-5'-AMP (R01074, EC 6.3.4.15). Catalysed by BirA family transcriptional regulator, biotin operon repressor / biotin---[acetyl-CoA-carboxylase] ligase: birA (A7H1H_1607).
* Biotinyl-5'-AMP => Holo-[carboxylase]. Biotinyl-5'-AMP + Apo-[carboxylase] <=> AMP + Holo-[carboxylase] (R05145, EC 6.3.4.15). Catalysed by BirA family transcriptional regulator, biotin operon repressor / biotin---[acetyl-CoA-carboxylase] ligase: birA.

Name of this pathway: Biotin metabolism - Aliarcobacter butzleri 7h1h
KEGG pathway abl00780
Class: Metabolism > Metabolism of cofactors and vitamins

[Modules complete in this genome]
* Biotin biosynthesis, pimeloyl-ACP/CoA => biotin (M00123)
